faecalibacterium_taiwanense (brovolia/bacmodel): genome-scale metabolic model of Faecalibacterium taiwanense
File faecalibacterium_taiwanense.xml in the GitHub repository brovolia/bacmodel.

The model has 1213 reactions, 771 metabolites and 604 genes. Metabolites by compartment: cytosol 568, extracellular space 131, periplasm 72.
The model file names no subsystems; reactions are grouped by the subsystem or pathway that their identifiers have in BiGG, VMH, KEGG or MetaCyc, so a group may be only a fragment of its pathway.

Subsystems (reactions, genes):
- Reactions with no subsystem: 141, 7
- Nucleotide Salvage Pathway: 96, 60
- Transport: 83, 87
- Cofactor and Prosthetic Group Biosynthesis: 74, 58
- Alternate Carbon Metabolism: 73, 64
- Transport, Inner Membrane: 52, 50
- Nucleotide Metabolism: 35, 10
- Membrane Lipid Metabolism: 34, 12
- Transport, extracellular: 30, 22
- Transport, Outer Membrane Porin: 27, 1
- Glycolysis / Gluconeogenesis: 25, 31
- Purine and Pyrimidine Biosynthesis: 24, 28
- Cell Envelope Biosynthesis: 23, 20
- Methionine Metabolism: 20, 17
- Arginine and proline metabolism: 19, 18
- Valine, leucine, and isoleucine metabolism: 17, 12
- Threonine and Lysine Metabolism: 15, 16
- Inorganic Ion Transport and Metabolism: 15, 9
- Pyruvate metabolism: 14, 16
- Pentose phosphate pathway: 14, 14
- Murein Recycling: 13, 9
- Butanoate metabolism: 13, 7
- Glycerophospholipid metabolism: 13, 6
- Tyrosine, Tryptophan, and Phenylalanine Metabolism: 12, 16
- Amino Acid Metabolism: 11, 7
- ATP-driven transport: 11, 13
- Glycine and Serine Metabolism: 10, 13
- Histidine metabolism: 10, 10
- Murein Biosynthesis: 10, 6
- Starch and sucrose metabolism: 9, 11
- Lipids: 9, 7
- Cofactor and Prosthetic Group Metabolism: 9, 11
- Fatty Acid Metabolism: 8, 1
- Folate Metabolism: 8, 7
- Amino acids and related molecules: 8, 6
- Secondary transporters: 8, 7
- Metabolite Repair: 8, 1
- Citric Acid Cycle: 7, 8
- Purine metabolism: 7, 4
- Vitamins and Cofactor Biosynthesis: 6, 4
- Cysteine Metabolism: 6, 6
- Alanine and Aspartate Metabolism: 6, 11
- Oxidative Phosphorylation: 6, 10
- Pyrimidine metabolism: 6, 8
- Glutamate metabolism: 6, 10
- Lipid Metabolism: 6, 4
- Carbohydrate Metabolism: 5, 4
- Fatty Acid Degradation: 5, 3
- Aromatic Compound degradation: 5, 1
- Carbohydrates and related molecules: 5, 4
- Transport, Outer Membrane: 5, 0
- Galactose metabolism: 5, 6
- Transport of unknown mechanism: 5, 0
- Fructose and mannose metabolism: 4, 2
- Nucleotides: 4, 1
- Heavy Metal Tolerance: 4, 2
- NAD Metabolism: 4, 4
- Anaplerotic Reactions: 4, 4
- Central Metabolism: 3, 3
- Nucleotides and nucleic acids: 3, 3
- Exchange and demand reactions: 3, 0
- Energy Production and Conversion: 3, 4
- Riboflavin metabolism: 3, 5
- Stickland Reaction: 3, 1
- PEP-dependent transporter: 3, 9
- Valine, leucine and isoleucine degradation: 3, 4
- Fatty acid activation: 3, 2
- Thiamine metabolism: 3, 2
- Coenzymes and prosthetic groups: 2, 1
- Purine metabolism (De novo): 2, 2
- 1 2 Propanediol Catabolism: 2, 2
- Alternate Carbon and Nitrogen source, Amines and Polyamines Metabolism: 2, 1
- Glycine, serine and threonine metabolism: 2, 2
- Redox Metabolism: 2, 1
- Oxidoreduction of electron transfer metabolites: 2, 1
- Folate biosynthesis: 2, 0
- Polyprenyl Metabolism: 2, 1
- Nitrogen metabolism: 2, 0
- Amino acid metabolism: Valine, Leucine and Isoleucine biosynthesis: 2, 1
- Fatty acid synthesis: 2, 4
- Methylglyoxal Metabolism: 2, 3
- Mannitol Metabolism: 2, 0
- Biomass and maintenance functions: 2, 1
- Inorganic polyphosphates metabolism: 2, 1
- PHAs Metabolism: 2, 1
- Cell Wall/Membrane/Envelope Metabolism: 2, 2
- Ubiquinone and other terpenoid-quinone biosynthesis: 1, 0
- PHB byosynthesis: 1, 0
- Pyruvate Met: 1, 1
- Vitamins & Cofactor Biosynthesis: 1, 0
- IMP Biosynthesis: 1, 1
- Glycerolipid metabolism: 1, 2
- Cofactor and Prosthetic Group Biosynthesis, Pantothenate and CoA Biosynthesis: 1, 1
- Lysine degradation: 1, 0
- Cell Envelope Biosynthesis, Cellulose Metabolism: 1, 0
- Cellulose Metabolism: 1, 1
- Other Amino Acid Metabolism: 1, 1
- Membrane bioenergetics: 1, 0
- Energy Metabolism: 1, 1
- Iron uptake and metabolism: 1, 0
- One carbon pool by folate: 1, 1
- Photosynthesis: 1, 1
- Glyoxylate Metabolism: 1, 1
- Nitrite metabolism: 1, 1
- Glyoxylate and dicarboxylate metabolism: 1, 1
- Fatty acid elongation: 1, 4
- Terpenoid backbone biosynthesis: 1, 1
- Cofactor biosynthesis: Folate biosynthesis: 1, 1
- Nicotinate and nicotinamide metabolism: 1, 1
- Other: 1, 0
- Transport, ABC system: 1, 0
- ORN transport: 1, 1
- TCA cycle: 1, 2
- CoA Biosynthesis: 1, 1
- Translation: 1, 2
- Sulfur Cysteine and methionine metabolism: 1, 0
- Tryptophan metabolism: 1, 2
- Aminosugar metabolism: 1, 1
- Amino sugar and nucleotide sugar metabolism: 1, 1
- UREA CYCLE: 1, 0
- Channel-type facilitator: 1, 1

Biomass reaction Biomass reaction: 0.000223 10-Formyltetrahydrofolate + 0.513689 L-Alanine + 0.000223 S-Adenosyl-L-methionine + 0.295792 L-Arginine + 0.241055 L-Asparagine + 0.241055 L-Aspartate + 54.1248 ATP + 0.005205 Calcium + 0.005205 Chloride + 0.000576 Coenzyme A + 0.0001 Co2+ + 0.133508 CTP + 0.000709 Copper + 0.09158 L-Cysteine + 0.026166 DATP + 0.027017 DCTP + 0.027017 DGTP + 0.026166 DTTP + 0.000223 Flavin adenine dinucleotide oxidized + 0.006715 Fe2+ + 0.007808 Iron (Fe3+) + 0.26316 L-Glutamine + 0.26316 L-Glutamate + 0.612638 Glycine + 0.215096 GTP + 48.6015 H2O + 0.094738 L-Histidine + 0.290529 L-Isoleucine + 0.195193 Potassium + 0.450531 L-Leucine + 0.343161 L-Lysine + 0.153686 L-Methionine + 0.008675 Magnesium + 0.000223 5,10-Methylenetetrahydrofolate + 0.000691 Manganese + 0.0001 Menaquinol 8 + 0.001831 Nicotinamide adenine dinucleotide + 0.000447 Nicotinamide adenine dinucleotide phosphate + 0.185265 L-Phenylalanine + 0.221055 L-Proline + 0.000223 Pyridoxal 5'-phosphate + 0.000223 Riboflavin C17H20N4O6 + 0.215792 L-Serine + 0.004338 Sulfate + 0.000223 5,6,7,8-Tetrahydrofolate + 0.000223 Thiamine diphosphate + 0.253687 L-Threonine + 0.056843 L-Tryptophan + 0.137896 L-Tyrosine + 0.1 Undecaprenyl-diphospho-N-acetylmuramoyl-(N-acetylglucosamine)-L-ala-D-glu-meso-2,6-diaminopimeloyl-D-ala-D-ala + 0.144104 UTP + 0.423162 L-Valine + 0.000341 Zinc => 53.95 ADP + 53.95 H+ + 53.9457 Phosphate + 0.773903 Diphosphate